A KEGG organism pathway
Organism: Pseudomonas aeruginosa PAO1-VE2 (Prokaryotes > Bacteria > other Gammaproteobacteria > Pseudomonas) (part 1 of 3)
Derived from the reference map by orthology, which does not show that the pathway is active here.

Reaction sequence 1
1. Benzoate <=> (1R,6S)-1,6-Dihydroxycyclohexa-2,4-diene-1-carboxylate. Benzoate + NADH + H+ + Oxygen <=> (1R,6S)-1,6-Dihydroxycyclohexa-2,4-diene-1-carboxylate + NAD+ (R05621, EC 1.14.12.10). Catalysed by benzoate/toluate 1,2-dioxygenase subunit alpha: benA (N296_2589); benzoate/toluate 1,2-dioxygenase subunit beta: benB (N296_2588); benzoate/toluate 1,2-dioxygenase reductase component: N296_2587.
2. (1R,6S)-1,6-Dihydroxycyclohexa-2,4-diene-1-carboxylate <=> Catechol. (1R,6S)-1,6-Dihydroxycyclohexa-2,4-diene-1-carboxylate + NAD+ <=> Catechol + NADH + CO2 + H+ (R00813, EC 1.3.1.25). Catalysed by dihydroxycyclohexadiene carboxylate dehydrogenase: N296_2586.
3. New starting compound: Toluate <=> cis-1,2-Dihydroxy-4-methylcyclohexa-3,5-diene-1-carboxylate. Toluate + Oxygen + NADH + H+ <=> cis-1,2-Dihydroxy-4-methylcyclohexa-3,5-diene-1-carboxylate + NAD+ (R05290, EC 1.14.12.-). Catalysed by benzoate/toluate 1,2-dioxygenase subunit alpha: benA; benzoate/toluate 1,2-dioxygenase subunit beta: benB; benzoate/toluate 1,2-dioxygenase reductase component: N296_2587.
4. cis-1,2-Dihydroxy-4-methylcyclohexa-3,5-diene-1-carboxylate <=> 4-Methylcatechol. cis-1,2-Dihydroxy-4-methylcyclohexa-3,5-diene-1-carboxylate + NAD+ <=> 4-Methylcatechol + CO2 + NADH + H+ (R05292, EC 1.3.1.67). Catalysed by dihydroxycyclohexadiene carboxylate dehydrogenase: N296_2586.
5. New starting compound: o-Toluate <=> 1,2-Dihydroxy-6-methylcyclohexa-3,5-dienecarboxylate. o-Toluate + Oxygen + NADH + H+ <=> 1,2-Dihydroxy-6-methylcyclohexa-3,5-dienecarboxylate + NAD+ (R05428, EC 1.14.12.-). Catalysed by benzoate/toluate 1,2-dioxygenase subunit alpha: benA; benzoate/toluate 1,2-dioxygenase subunit beta: benB; benzoate/toluate 1,2-dioxygenase reductase component: N296_2587.
6. 1,2-Dihydroxy-6-methylcyclohexa-3,5-dienecarboxylate <=> 2,3-Dihydroxytoluene. 1,2-Dihydroxy-6-methylcyclohexa-3,5-dienecarboxylate + NAD+ <=> 2,3-Dihydroxytoluene + NADH + CO2 + H+ (R05314, EC 1.3.1.68). Catalysed by dihydroxycyclohexadiene carboxylate dehydrogenase: N296_2586.
7. New starting compound: m-Methylbenzoate <=> 1,6-Dihydroxy-5-methylcyclohexa-2,4-dienecarboxylate. m-Methylbenzoate + NADH + Oxygen + H+ <=> 1,6-Dihydroxy-5-methylcyclohexa-2,4-dienecarboxylate + NAD+ (R05665, EC 1.14.12.-). Catalysed by benzoate/toluate 1,2-dioxygenase subunit alpha: benA; benzoate/toluate 1,2-dioxygenase subunit beta: benB; benzoate/toluate 1,2-dioxygenase reductase component: N296_2587.
8. 1,6-Dihydroxy-5-methylcyclohexa-2,4-dienecarboxylate <=> 2,3-Dihydroxytoluene. 1,6-Dihydroxy-5-methylcyclohexa-2,4-dienecarboxylate + NAD+ <=> 2,3-Dihydroxytoluene + CO2 + NADH + H+ (R05309, EC 1.3.1.-). Catalysed by dihydroxycyclohexadiene carboxylate dehydrogenase: N296_2586.

Reaction sequence 2
1. Oxaloacetate + Propanoyl-CoA <=> 2-Methylcitrate. 2-Methylcitrate + CoA <=> Propanoyl-CoA + Oxaloacetate + H2O (R00931, EC 2.3.3.5). Catalysed by 2-methylcitrate synthase: N296_822.
2. 2-Methylcitrate <=> 2-Methyl-trans-aconitate. 2-Methylcitrate <=> 2-Methyl-trans-aconitate + H2O (R11263, EC 4.2.1.117). Catalysed by 2-methylcitrate dehydratase (2-methyl-trans-aconitate forming): acnD (N296_821).
3. 2-Methyl-trans-aconitate <=> (Z)-But-2-ene-1,2,3-tricarboxylate (R11264, EC 5.3.3.-). Catalysed by 2-methylaconitate isomerase: prpF (N296_820).
Alternative to steps 2-3: 2-Methylcitrate <=> (Z)-But-2-ene-1,2,3-tricarboxylate. 2-Methylcitrate <=> (Z)-But-2-ene-1,2,3-tricarboxylate + H2O (R04424, EC 4.2.1.79). Catalysed by 2-methylcitrate dehydratase: prpD (N296_818).
4. (Z)-But-2-ene-1,2,3-tricarboxylate <=> (2S,3R)-3-Hydroxybutane-1,2,3-tricarboxylate. (2S,3R)-3-Hydroxybutane-1,2,3-tricarboxylate <=> (Z)-But-2-ene-1,2,3-tricarboxylate + H2O (R04425, EC 4.2.1.99). Catalysed by aconitate hydratase 2 / 2-methylisocitrate dehydratase: acnB (N296_1835); aconitate hydratase A / 2-methylisocitrate dehydratase: acnA (N296_1606).
5. (2S,3R)-3-Hydroxybutane-1,2,3-tricarboxylate <=> Succinate. (2S,3R)-3-Hydroxybutane-1,2,3-tricarboxylate <=> Pyruvate + Succinate (R00409, EC 4.1.3.30). Catalysed by isocitrate/methylisocitrate lyase: N296_2714; methylisocitrate lyase: prpB (N296_823).
6. Succinate <=> Fumarate. Quinone + Succinate <=> Hydroquinone + Fumarate (R02164, EC 1.3.5.1). Catalysed by succinate dehydrogenase flavoprotein subunit: sdhA (N296_1628); succinate dehydrogenase iron-sulfur subunit: N296_1629; succinate dehydrogenase cytochrome b subunit: sdhC (N296_1626); succinate dehydrogenase membrane anchor subunit: sdhD (N296_1627).
7. Fumarate <=> (S)-Malate. (S)-Malate <=> Fumarate + H2O (R01082, EC 4.2.1.2). Catalysed by fumarate hydratase, class I: N296_4475; fumarate hydratase, class II: N296_4616, fumC (N296_881).
8. (S)-Malate <=> Oxaloacetate. (S)-Malate + Quinone <=> Oxaloacetate + Hydroquinone (R00361, EC 1.1.5.4). Catalysed by malate dehydrogenase (quinone): mqo (N296_3575), mqo (N296_4795).

Reaction sequence 3
1. D-Fructose 6-phosphate + D-Glyceraldehyde 3-phosphate <=> D-Erythrose 4-phosphate + D-Xylulose 5-phosphate (R01067, EC 2.2.1.1). Catalysed by transketolase: tkt (N296_561).
2. D-Erythrose 4-phosphate + D-Fructose 6-phosphate <=> Sedoheptulose 7-phosphate + D-Glyceraldehyde 3-phosphate. Sedoheptulose 7-phosphate + D-Glyceraldehyde 3-phosphate <=> D-Erythrose 4-phosphate + D-Fructose 6-phosphate (R08575, EC 2.2.1.2). Catalysed by transaldolase: tal (N296_2896).
3. Sedoheptulose 7-phosphate + D-Glyceraldehyde 3-phosphate <=> D-Ribose 5-phosphate + D-Xylulose 5-phosphate (R01641, EC 2.2.1.1). Catalysed by transketolase: tkt.
4. D-Xylulose 5-phosphate <=> D-Ribulose 5-phosphate. D-Ribulose 5-phosphate <=> D-Xylulose 5-phosphate (R01529, EC 5.1.3.1). Catalysed by ribulose-phosphate 3-epimerase: rpe (N296_622).
5. D-Ribulose 5-phosphate <=> D-Ribose 5-phosphate. D-Ribose 5-phosphate <=> D-Ribulose 5-phosphate (R01056, EC 5.3.1.6). Catalysed by ribose 5-phosphate isomerase A: rpiA (N296_338).

Reaction sequence 4
1. Nitrate <=> Nitrite. Nitrite + Acceptor + H2O <=> Nitrate + Reduced acceptor (R00798, EC 1.7.99.-). Catalysed by nitrate reductase / nitrite oxidoreductase, alpha subunit: N296_4001; nitrate reductase / nitrite oxidoreductase, beta subunit: narH (N296_4000); assimilatory nitrate reductase catalytic subunit: N296_1827; nitrate reductase gamma subunit: narI (N296_3998); nitrate reductase (cytochrome): napA (N296_1212); nitrate reductase (cytochrome), electron transfer subunit: napB (N296_1211).
Alternative to step 1: Nitrate => Nitrite. 2 Ferrocytochrome + Nitrate <=> 2 Ferricytochrome + Nitrite + H2O (R03071, EC 1.9.6.1). Catalysed by nitrate reductase (cytochrome): napA.
2. Nitrite <=> Nitric oxide. Nitric oxide + H2O + Ferricytochrome c <=> Nitrite + Ferrocytochrome c + H+ (R00783, EC 1.7.2.1). Catalysed by nitrite reductase (NO-forming) / hydroxylamine reductase: nirS (N296_531). Alternatively: Nitric oxide + H2O + Oxidized azurin <=> Nitrite + Reduced azurin + H+ (R00785, EC 1.7.2.1). Catalysed by nitrite reductase (NO-forming) / hydroxylamine reductase: nirS.
3. Nitric oxide <=> Nitrous oxide. 2 Nitric oxide + 2 Ferrocytochrome c + 2 H+ <=> Nitrous oxide + 2 Ferricytochrome c + H2O (R00294, EC 1.7.2.5). Catalysed by nitric oxide reductase subunit C: norC (N296_535); nitric oxide reductase subunit B: norB (N296_536).
4. Nitrous oxide <=> Nitrogen. Nitrogen + 2 Ferricytochrome c + H2O <=> Nitrous oxide + 2 Ferrocytochrome c + 2 H+ (R02804, EC 1.7.2.4). Catalysed by nitrous-oxide reductase: nosZ (N296_3512).

Reaction sequence 5
1. 3,4-Dihydroxyphenylacetate <=> 2-Hydroxy-5-carboxymethylmuconate semialdehyde. 3,4-Dihydroxyphenylacetate + Oxygen <=> 2-Hydroxy-5-carboxymethylmuconate semialdehyde (R03303, EC 1.13.11.15). Catalysed by 3,4-dihydroxyphenylacetate 2,3-dioxygenase: hpaD (N296_4256).
2. 2-Hydroxy-5-carboxymethylmuconate semialdehyde <=> 5-Carboxymethyl-2-hydroxymuconate. 2-Hydroxy-5-carboxymethylmuconate semialdehyde + NAD+ + H2O <=> 5-Carboxymethyl-2-hydroxymuconate + NADH + H+ (R04418, EC 1.2.1.60). Catalysed by 5-carboxymethyl-2-hydroxymuconic-semialdehyde dehydrogenase: hpaE (N296_4255).
3. 5-Carboxymethyl-2-hydroxymuconate <=> 5-Carboxy-2-oxohept-3-enedioate (R04379, EC 5.3.3.10). Catalysed by 5-carboxymethyl-2-hydroxymuconate isomerase: N296_2028, hpcD (N296_4257).
4. 5-Carboxy-2-oxohept-3-enedioate <=> 2-Hydroxyhepta-2,4-dienedioate. 5-Carboxy-2-oxohept-3-enedioate <=> 2-Hydroxyhepta-2,4-dienedioate + CO2 (R04380, EC 4.1.1.68). Catalysed by 5-oxopent-3-ene-1,2,5-tricarboxylate decarboxylase / 2-hydroxyhepta-2,4-diene-1,7-dioate isomerase: hpaG (N296_4253), hpaG (N296_4254).
5. 2-Hydroxyhepta-2,4-dienedioate <=> 2-Oxohept-3-enedioate. 2-Oxohept-3-enedioate <=> 2-Hydroxyhepta-2,4-dienedioate (R04134, EC 5.3.3.-). Catalysed by 5-oxopent-3-ene-1,2,5-tricarboxylate decarboxylase / 2-hydroxyhepta-2,4-diene-1,7-dioate isomerase: hpaG.

Reaction sequence 6
1. beta-D-Glucose 6-phosphate <=> D-Glucono-1,5-lactone 6-phosphate. beta-D-Glucose 6-phosphate + NADP+ <=> D-Glucono-1,5-lactone 6-phosphate + NADPH + H+ (R02736, EC 1.1.1.363, 1.1.1.49). Catalysed by glucose-6-phosphate 1-dehydrogenase: zwf (N296_3294), zwf (N296_5626).
2. D-Glucono-1,5-lactone 6-phosphate <=> 6-Phospho-D-gluconate. D-Glucono-1,5-lactone 6-phosphate + H2O <=> 6-Phospho-D-gluconate (R02035, EC 3.1.1.31). Catalysed by 6-phosphogluconolactonase: pgl (N296_3293); 6-phosphogluconolactonase: N296_4336.
3. 6-Phospho-D-gluconate <=> 2-Dehydro-3-deoxy-6-phospho-D-gluconate. 6-Phospho-D-gluconate <=> 2-Dehydro-3-deoxy-6-phospho-D-gluconate + H2O (R02036, EC 4.2.1.12). Catalysed by phosphogluconate dehydratase: edd (N296_3305).
4. 2-Dehydro-3-deoxy-6-phospho-D-gluconate <=> D-Glyceraldehyde 3-phosphate + Pyruvate (R05605, EC 4.1.2.14). Catalysed by 2-dehydro-3-deoxyphosphogluconate aldolase / (4S)-4-hydroxy-2-oxoglutarate aldolase: eda (N296_3240), eda (N296_3292).

Reaction sequence 7
1. Sulfate <=> Adenylyl sulfate. ATP + Sulfate <=> Diphosphate + Adenylyl sulfate (R00529, EC 2.7.7.4). Catalysed by bifunctional enzyme CysN/CysC: cysN_C (N296_4587); sulfate adenylyltransferase subunit 2: cysD (N296_4588).
2. Adenylyl sulfate <=> 3'-Phosphoadenylyl sulfate. ATP + Adenylyl sulfate <=> ADP + 3'-Phosphoadenylyl sulfate (R00509, EC 2.7.1.25). Catalysed by adenylylsulfate kinase: cysC (N296_1434); bifunctional enzyme CysN/CysC: cysN_C.
3. 3'-Phosphoadenylyl sulfate <=> Sulfite. Thioredoxin + 3'-Phosphoadenylyl sulfate <=> Thioredoxin disulfide + Sulfite + Adenosine 3',5'-bisphosphate (R02021, EC 1.8.4.8). Catalysed by phosphoadenosine phosphosulfate reductase: cysH (N296_1804).
4. Sulfite <=> Hydrogen sulfide. Hydrogen sulfide + 3 NADP+ + 3 H2O <=> Sulfite + 3 NADPH + 3 H+ (R00858, EC 1.8.1.2). Catalysed by sulfite reductase (NADPH) flavoprotein alpha-component: N296_4659; sulfite reductase (NADPH) hemoprotein beta-component: N296_1893, N296_4262.

Reaction sequence 8
1. Catechol <=> cis,cis-Muconate. Catechol + Oxygen <=> cis,cis-Muconate (R00817, EC 1.13.11.1). Catalysed by catechol 1,2-dioxygenase: catA (N296_2578).
2. cis,cis-Muconate <=> (S)-5-Oxo-2,5-dihydrofuran-2-acetate (R06989, EC 5.5.1.1). Catalysed by muconate cycloisomerase: catB (N296_2580).
3. (S)-5-Oxo-2,5-dihydrofuran-2-acetate <=> 2-Oxo-2,3-dihydrofuran-5-acetate (R06990, EC 5.3.3.4). Catalysed by muconolactone D-isomerase: catC (N296_2579).
4. 2-Oxo-2,3-dihydrofuran-5-acetate <=> 3-Oxoadipate. 2-Oxo-2,3-dihydrofuran-5-acetate + H2O <=> 3-Oxoadipate (R02991, EC 3.1.1.24). Catalysed by 3-oxoadipate enol-lactonase: pcaD (N296_237), N296_3338, pcaD (N296_492).

Reaction sequence 9
1. Nitrate <=> Nitrite. Reaction R00798 (N296_4001, narH, N296_1827, narI, napA, napB), as in step 1 of reaction sequence 4.
2. Nitrite <=> Ammonia. Ammonia + 3 NAD+ + 2 H2O <=> Nitrite + 3 NADH + 3 H+ (R00787, EC 1.7.1.4). Catalysed by nitrite reductase [NAD(P)H] small subunit: nirD (N296_1828); nitrite reductase [NAD(P)H] large subunit: nirB (N296_1829). Alternatively: Ammonia + 3 NADP+ + 2 H2O <=> Nitrite + 3 NADPH + 3 H+ (R00789, EC 1.7.1.4). Catalysed by nitrite reductase [NAD(P)H] small subunit: nirD; nitrite reductase [NAD(P)H] large subunit: nirB.

Reaction sequence 10
1. Anthranilate <=> Catechol. Anthranilate + Oxygen + NADH + H+ <=> Catechol + Ammonia + CO2 + NAD+ (R00823, EC 1.14.12.1). Catalysed by anthranilate 1,2-dioxygenase (deaminating, decarboxylating) large subunit: antA (N296_2583); anthranilate 1,2-dioxygenase (deaminating, decarboxylating) small subunit: antB (N296_2584); anthranilate 1,2-dioxygenase reductase component: N296_2585. Alternatively: Anthranilate + Oxygen + NADPH + H+ <=> Catechol + Ammonia + CO2 + NADP+ (R00825, EC 1.14.12.1). Catalysed by anthranilate 1,2-dioxygenase (deaminating, decarboxylating) large subunit: antA; anthranilate 1,2-dioxygenase (deaminating, decarboxylating) small subunit: antB; anthranilate 1,2-dioxygenase reductase component: N296_2585.

Reaction sequence 11
1. Acetyl-CoA <=> Acetyl phosphate. Acetyl-CoA + Orthophosphate <=> CoA + Acetyl phosphate (R00230, EC 2.3.1.8). Catalysed by phosphate acetyltransferase: pta (N296_862).
2. Acetyl phosphate <=> Acetate. ATP + Acetate <=> ADP + Acetyl phosphate (R00315, EC 2.7.2.1). Catalysed by acetate kinase: ackA (N296_863).

Reaction sequence 12 (genes listed for only part of it)
1. CO2 + D-Ribulose 1,5-bisphosphate <=> 3-Phospho-D-glycerate. Reaction R00024. No gene is listed for this step.
2. 3-Phospho-D-glycerate <=> 3-Phospho-D-glyceroyl phosphate. ATP + 3-Phospho-D-glycerate <=> ADP + 3-Phospho-D-glyceroyl phosphate (R01512, EC 2.7.2.3). Catalysed by phosphoglycerate kinase: pgk (N296_565).
3. 3-Phospho-D-glyceroyl phosphate <=> D-Glyceraldehyde 3-phosphate. D-Glyceraldehyde 3-phosphate + Orthophosphate + NAD+ <=> 3-Phospho-D-glyceroyl phosphate + NADH + H+ (R01061, EC 1.2.1.12). Catalysed by glyceraldehyde 3-phosphate dehydrogenase (phosphorylating): gap (N296_3107), gap (N296_3306).
4. D-Glyceraldehyde 3-phosphate <=> Glycerone phosphate (R01015, EC 5.3.1.1). Catalysed by triosephosphate isomerase (TIM): tpiA (N296_4913).
5. D-Glyceraldehyde 3-phosphate + Glycerone phosphate <=> D-Fructose 1,6-bisphosphate. D-Fructose 1,6-bisphosphate <=> Glycerone phosphate + D-Glyceraldehyde 3-phosphate (R01068, EC 4.1.2.13). Catalysed by fructose-bisphosphate aldolase, class II: fba (N296_568).
6. D-Fructose 1,6-bisphosphate <=> D-Fructose 6-phosphate. D-Fructose 1,6-bisphosphate + H2O <=> D-Fructose 6-phosphate + Orthophosphate (R00762, EC 3.1.3.11). Catalysed by fructose-1,6-bisphosphatase I: N296_5283.
7. D-Fructose 6-phosphate + D-Glyceraldehyde 3-phosphate <=> D-Erythrose 4-phosphate + D-Xylulose 5-phosphate. Reaction R01067 (tkt), as in step 1 of reaction sequence 3.
8. D-Erythrose 4-phosphate + Glycerone phosphate <=> Sedoheptulose 1,7-bisphosphate. Sedoheptulose 1,7-bisphosphate <=> Glycerone phosphate + D-Erythrose 4-phosphate (R01829, EC 4.1.2.13). Catalysed by fructose-bisphosphate aldolase, class II: fba.
9. From the product of step 7: D-Erythrose 4-phosphate + D-Fructose 6-phosphate <=> Sedoheptulose 7-phosphate + D-Glyceraldehyde 3-phosphate. Reaction R08575 (tal), as in step 2 of reaction sequence 3.
10. From the product of step 8: Sedoheptulose 1,7-bisphosphate <=> Sedoheptulose 7-phosphate. Reaction R01845. No gene is listed for this step.
11. Sedoheptulose 7-phosphate + D-Glyceraldehyde 3-phosphate <=> D-Ribose 5-phosphate + D-Xylulose 5-phosphate. Reaction R01641 (tkt), as in step 3 of reaction sequence 3.
12. D-Ribose 5-phosphate <=> D-Ribulose 5-phosphate. Reaction R01056 (rpiA), as in step 5 of reaction sequence 3.
13. From the product of step 11: D-Xylulose 5-phosphate <=> D-Ribulose 5-phosphate. Reaction R01529 (rpe), as in step 4 of reaction sequence 3.
14. D-Ribulose 5-phosphate <=> D-Ribulose 1,5-bisphosphate. Reaction R01523. No gene is listed for this step.

Reaction sequence 13 (genes listed for only part of it)
1. beta-D-Glucose 6-phosphate <=> D-Glucono-1,5-lactone 6-phosphate. Reaction R02736 (zwf), as in step 1 of reaction sequence 6. Alternatively: beta-D-Glucose 6-phosphate + NAD+ <=> D-Glucono-1,5-lactone 6-phosphate + NADH + H+ (R10907, EC 1.1.1.363). Catalysed by glucose-6-phosphate 1-dehydrogenase: zwf.
2. D-Glucono-1,5-lactone 6-phosphate <=> 6-Phospho-D-gluconate. Reaction R02035 (pgl, N296_4336), as in step 2 of reaction sequence 6.
3. 6-Phospho-D-gluconate <=> D-Ribulose 5-phosphate. Reaction R01528 or R10221. No gene is listed for this step.
4. D-Ribulose 5-phosphate <=> D-Xylulose 5-phosphate. Reaction R01529 (rpe), as in step 4 of reaction sequence 3.
5. From the product of step 3: D-Ribulose 5-phosphate <=> D-Ribose 5-phosphate. Reaction R01056 (rpiA), as in step 5 of reaction sequence 3.
6. D-Ribose 5-phosphate + D-Xylulose 5-phosphate <=> Sedoheptulose 7-phosphate + D-Glyceraldehyde 3-phosphate. Reaction R01641 (tkt), as in step 3 of reaction sequence 3.
7. Sedoheptulose 7-phosphate + D-Glyceraldehyde 3-phosphate <=> D-Erythrose 4-phosphate + D-Fructose 6-phosphate. Reaction R08575 (tal), as in step 2 of reaction sequence 3.
8. D-Erythrose 4-phosphate + D-Xylulose 5-phosphate <=> D-Fructose 6-phosphate + D-Glyceraldehyde 3-phosphate. Reaction R01067 (tkt), as in step 1 of reaction sequence 3.
9. D-Fructose 6-phosphate <=> alpha-D-Glucose 6-phosphate. alpha-D-Glucose 6-phosphate <=> D-Fructose 6-phosphate (R13199, EC 5.3.1.9). Catalysed by glucose-6-phosphate isomerase: N296_4896.
10. alpha-D-Glucose 6-phosphate <=> beta-D-Glucose 6-phosphate (R02739, EC 5.1.3.15, 5.3.1.9). Catalysed by glucose-6-phosphate 1-epimerase: N296_5608; glucose-6-phosphate isomerase: N296_4896.

Reaction sequence 14 (genes listed for only part of it)
1. Acetyl-CoA <=> Pyruvate. Reaction R01196 or R10866. No gene is listed for this step.
2. Pyruvate <=> Phosphoenolpyruvate. ATP + Pyruvate + H2O <=> AMP + Phosphoenolpyruvate + Orthophosphate (R00199, EC 2.7.9.2). Catalysed by pyruvate, water dikinase: ppsA (N296_1818).
3. Phosphoenolpyruvate <=> Oxaloacetate. Orthophosphate + Oxaloacetate <=> H2O + Phosphoenolpyruvate + CO2 (R00345, EC 4.1.1.31). Catalysed by phosphoenolpyruvate carboxylase: N296_3811.
Alternative to steps 2-3: Pyruvate <=> Oxaloacetate. ATP + Pyruvate + HCO3- <=> ADP + Orthophosphate + Oxaloacetate (R00344, EC 6.4.1.1). Catalysed by pyruvate carboxylase subunit A: accC (N296_5622); pyruvate carboxylase subunit B: oadA (N296_5621).
4. Oxaloacetate <=> (S)-Malate. Reaction R00342. No gene is listed for this step.
5. (S)-Malate <=> Fumarate. Reaction R01082 (N296_4475, N296_4616, fumC), as in step 7 of reaction sequence 2.
6. Fumarate <=> Succinate. Reaction R02164 (sdhA, N296_1629, sdhC, sdhD), as in step 6 of reaction sequence 2.
7. Succinate <=> Succinyl-CoA. ATP + Succinate + CoA <=> ADP + Orthophosphate + Succinyl-CoA (R00405, EC 6.2.1.5). Catalysed by succinyl-CoA synthetase alpha subunit: sucD (N296_1634); succinyl-CoA synthetase beta subunit: sucC (N296_1633).
8. Succinyl-CoA <=> 2-Oxoglutarate. Reaction R01197. No gene is listed for this step.
9. 2-Oxoglutarate <=> Isocitrate. Isocitrate + NADP+ <=> 2-Oxoglutarate + CO2 + NADPH + H+ (R00267, EC 1.1.1.42). Catalysed by isocitrate dehydrogenase: icd (N296_2703), N296_2704.
10. Isocitrate <=> cis-Aconitate. Isocitrate <=> cis-Aconitate + H2O (R01900, EC 4.2.1.3). Catalysed by aconitate hydratase 2 / 2-methylisocitrate dehydratase: acnB; aconitate hydratase A / 2-methylisocitrate dehydratase: acnA.
11. cis-Aconitate <=> Citrate. Citrate <=> cis-Aconitate + H2O (R01325, EC 4.2.1.3). Catalysed by aconitate hydratase 2 / 2-methylisocitrate dehydratase: acnB; aconitate hydratase A / 2-methylisocitrate dehydratase: acnA.
12. Citrate <=> (3S)-Citryl-CoA. Reaction R01322. No gene is listed for this step.
13. (3S)-Citryl-CoA <=> Oxaloacetate + Acetyl-CoA. Reaction R00354. No gene is listed for this step.

Reaction sequence 15 (genes listed for only part of it)
1. L-Lysine <=> 5-Aminopentanamide. Reaction R00449. No gene is listed for this step.
2. 5-Aminopentanamide <=> 5-Aminopentanoate. Reaction R02273. No gene is listed for this step.
3. 5-Aminopentanoate <=> 5-Oxopentanoate. 5-Aminopentanoate + 2-Oxoglutarate <=> 5-Oxopentanoate + L-Glutamate (R02274, EC 2.6.1.48). Catalysed by 5-aminovalerate/4-aminobutyrate aminotransferase: gabT (N296_272).
4. 5-Oxopentanoate <=> Glutarate. 5-Oxopentanoate + NAD+ + H2O <=> Glutarate + NADH + H+ (R02401, EC 1.2.1.20). Catalysed by succinate-semialdehyde dehydrogenase / glutarate-semialdehyde dehydrogenase: gabD (N296_271).
5. Glutarate + 2-Oxoglutarate <=> (S)-2-Hydroxyglutarate + Succinate. Reaction R12216. No gene is listed for this step.
6. (S)-2-Hydroxyglutarate <=> 2-Oxoglutarate. Reaction R12217. No gene is listed for this step.
7. From the product of step 4: Glutarate <=> Glutaryl-CoA. Glutarate + Succinyl-CoA <=> Glutaryl-CoA + Succinate (R13035, EC 2.8.3.-). Catalysed by glutaryl-CoA transferase: N296_456.
8. Glutaryl-CoA <=> Crotonoyl-CoA. Glutaryl-CoA + Electron-transferring flavoprotein <=> Crotonoyl-CoA + Reduced electron-transferring flavoprotein + CO2 (R02488, EC 1.3.8.6). Catalysed by glutaryl-CoA dehydrogenase: N296_457.
9. Crotonoyl-CoA <=> (S)-3-Hydroxybutanoyl-CoA. (S)-3-Hydroxybutanoyl-CoA <=> Crotonoyl-CoA + H2O (R03026, EC 4.2.1.17). Catalysed by enoyl-CoA hydratase: N296_1674, N296_3715; 3-hydroxyacyl-CoA dehydrogenase / enoyl-CoA hydratase / 3-hydroxybutyryl-CoA epimerase: N296_1785; 3-hydroxyacyl-CoA dehydrogenase / enoyl-CoA hydratase / 3-hydroxybutyryl-CoA epimerase / enoyl-CoA isomerase: fadB (N296_3120).
10. (S)-3-Hydroxybutanoyl-CoA <=> Acetoacetyl-CoA. (S)-3-Hydroxybutanoyl-CoA + NAD+ <=> Acetoacetyl-CoA + NADH + H+ (R01975, EC 1.1.1.35). Catalysed by 3-hydroxyacyl-CoA dehydrogenase / enoyl-CoA hydratase / 3-hydroxybutyryl-CoA epimerase: N296_1785; 3-hydroxyacyl-CoA dehydrogenase / enoyl-CoA hydratase / 3-hydroxybutyryl-CoA epimerase / enoyl-CoA isomerase: fadB.
11. Acetoacetyl-CoA <=> Acetyl-CoA. 2 Acetyl-CoA <=> CoA + Acetoacetyl-CoA (R00238, EC 2.3.1.16, 2.3.1.9). Catalysed by acetyl-CoA C-acetyltransferase: N296_1784, N296_2064, N296_2626, N296_4054, N296_4951; acetyl-CoA acyltransferase: N296_3044, fadA (N296_3119), N296_3577.

Reaction sequence 16 (genes listed for only part of it)
1. Glycine <=> L-Serine. 5,10-Methylenetetrahydrofolate + Glycine + H2O <=> Tetrahydrofolate + L-Serine (R00945, EC 2.1.2.1). Catalysed by glycine hydroxymethyltransferase: N296_2517, glyA2 (N296_4754), N296_5601.
2. L-Serine <=> Hydroxypyruvate. Reaction R00588. No gene is listed for this step.
3. Hydroxypyruvate <=> D-Glycerate. D-Glycerate + NAD+ <=> Hydroxypyruvate + NADH + H+ (R01388, EC 1.1.1.29, 1.1.1.81). Catalysed by glycerate dehydrogenase: N296_4779; glyoxylate/hydroxypyruvate/2-ketogluconate reductase: N296_4025.
4. D-Glycerate <=> 2-Phospho-D-glycerate. D-Glycerate + ATP <=> 2-Phospho-D-glycerate + ADP (R08572, EC 2.7.1.165). Catalysed by glycerate 2-kinase: N296_1089; glycerate 2-kinase: N296_1541.
5. 2-Phospho-D-glycerate <=> Phosphoenolpyruvate. 2-Phospho-D-glycerate <=> Phosphoenolpyruvate + H2O (R00658, EC 4.2.1.11). Catalysed by enolase 1/2/3: eno (N296_3759).
6. Phosphoenolpyruvate <=> Oxaloacetate. Reaction R00345 (N296_3811), as in step 3 of reaction sequence 14.
7. Oxaloacetate <=> (S)-Malate. Reaction R00342. No gene is listed for this step.
8. (S)-Malate <=> L-Malyl-CoA. Reaction R01256. No gene is listed for this step.
9. L-Malyl-CoA <=> Glyoxylate. Reaction R00473. No gene is listed for this step.
10. Glyoxylate <=> Glycine. Reaction R00588. No gene is listed for this step.

Reaction sequence 17 (genes listed for only part of it)
1. L-Aspartate <=> 4-Phospho-L-aspartate. ATP + L-Aspartate <=> ADP + 4-Phospho-L-aspartate (R00480, EC 2.7.2.4). Catalysed by aspartate kinase: N296_932.
2. 4-Phospho-L-aspartate <=> L-Aspartate 4-semialdehyde. L-Aspartate 4-semialdehyde + Orthophosphate + NADP+ <=> 4-Phospho-L-aspartate + NADPH + H+ (R02291, EC 1.2.1.11). Catalysed by aspartate-semialdehyde dehydrogenase: asd (N296_3226).
3. L-Aspartate 4-semialdehyde <=> L-2,4-Diaminobutanoate. L-Glutamate + L-Aspartate 4-semialdehyde <=> 2-Oxoglutarate + L-2,4-Diaminobutanoate (R06977, EC 2.6.1.76). Catalysed by diaminobutyrate-2-oxoglutarate transaminase: N296_2485.
4. L-2,4-Diaminobutanoate <=> N(gamma)-Acetyldiaminobutyrate. Reaction R06978. No gene is listed for this step.
5. N(gamma)-Acetyldiaminobutyrate <=> Ectoine. Reaction R06979. No gene is listed for this step.

Reaction sequence 18 (genes listed for only part of it)
1. S,S-Dimethyl-beta-propiothetin <=> 3-(Methylthio)propanoate. Reaction R10333. No gene is listed for this step.
2. 3-(Methylthio)propanoate <=> 3-(Methylthio)propanoyl-CoA. ATP + 3-(Methylthio)propanoate + CoA <=> AMP + Diphosphate + 3-(Methylthio)propanoyl-CoA (R10820, EC 6.2.1.44). Catalysed by 3-(methylthio)propionyl---CoA ligase: N296_4330.
3. 3-(Methylthio)propanoyl-CoA <=> 3-(Methylthio)acryloyl-CoA. 3-(Methylthio)propanoyl-CoA + Acceptor <=> 3-(Methylthio)acryloyl-CoA + Reduced acceptor (R11130, EC 1.3.99.41). Catalysed by 3-(methylsulfanyl)propanoyl-CoA dehydrogenase: N296_1324, N296_4331, N296_518, N296_519, N296_520, N296_5365.

The pathway described above: Microbial metabolism in diverse environments - Pseudomonas aeruginosa PAO1-VE2
KEGG pathway paei01120
Class: Pathway map
